One subsystem of AGORA2 Vibrio mimicus SX 4, a genome-scale metabolic model of Vibrio mimicus SX 4, version 2.01: 71 reactions and 70 genes.

1. 2,3-Cyclic UMP 3-nucleotidohydrolase, EC 3.1.4.16
   2,3-cyclic UMP(1-) + H2O => 3-UMP(2-) + H+  (cytosol)
   Genes: WP_000751253.1 or SX4_RS07065 or SX4_RS15250
   MetaNetX MNXR34

2. 2,3-Cyclic CMP 3-nucleotidohydrolase, EC 3.1.4.16
   2,3-Cyclic CMP + H2O => 3-cmp + H+  (cytosol)
   Genes: SX4_RS07065 or WP_000751253.1 or SX4_RS15250
   MetaNetX MNXR35

3. 2,3-Cyclic AMP 3-nucleotidohydrolase, EC 3.1.4.16
   2,3-Cyclic AMP + H2O => 3-AMP(2-) + H+  (cytosol)
   Genes: WP_000751253.1 or SX4_RS07065 or SX4_RS15250
   MetaNetX MNXR36

4. 2,3-Cyclic GMP 3-nucleotidohydrolase, EC 3.1.4.16
   2,3-Cyclic GMP + H2O => 3-GMP + H+  (cytosol)
   Genes: SX4_RS07065 or WP_000751253.1 or SX4_RS15250
   MetaNetX MNXR37

5. Adenylate Kinase, EC 2.7.4.3
   AMP + ATP <=> 2 ADP  (cytosol)
   Genes: adk or SX4_RS13000
   Rhea 12976; KEGG R00127; MetaNetX MNXR95450

6. adenylate kinase (Inorganic triphosphate), EC 2.7.4.3
   AMP + triphosphate(5-) <=> ADP + Diphosphate  (cytosol)
   Genes: SX4_RS13000 or adk
   MetaNetX MNXR480

7. Adenylate Cyclase, EC 4.6.1.1
   ATP => 3,5-cyclic AMP(1-) + Diphosphate  (cytosol)
   Genes: (WP_001149673.1 or SX4_RS01685 or SX4_RS15120) or (WP_001149673.1 or SX4_RS01685 or SX4_RS15120)
   Rhea 15392; KEGG R00089; MetaNetX MNXR95444

8. 3, 5-Cyclic-Nucleotide Phosphodiesterase, EC 3.1.4.17, 3.1.4.53
   3,5-cyclic AMP(1-) + H2O => AMP + H+  (cytosol)
   Genes: WP_000084651.1 or SX4_RS15160
   Rhea 25280; KEGG R00191; MetaNetX MNXR95886

9. ADPribose Diphosphatase, EC 3.6.1.13
   ADPribose + H2O => AMP + 2 H+ + alpha-D-Ribose 5-phosphate  (cytosol)
   Genes: WP_001163365.1 or SX4_RS15150 or WP_000034734.1 or SX4_RS08305
   MetaNetX MNXR95480

10. Ap4A hydrolase, EC 3.6.1.41
   P(1),P(4)-bis(5-adenosyl) tetraphosphate(4-) + H2O => 2 ADP + 2 H+  (cytosol)
   Genes: SX4_RS03020
   MetaNetX MNXR734

11. 3, 5-Bisphosphate Nucleotidase, EC 3.1.3.7, 3.1.3.97
   H2O + adenosine 3,5-bismonophosphate(4-) => AMP + phosphate  (cytosol)
   Genes: SX4_RS07810
   Rhea 10043; KEGG R00188; MetaNetX MNXR96321

12. 3,5-Cyclic-nucleotide 5-nucleotidohydrolase
   3,5-Cyclic nucleotide + H2O <=> Nucleoside 5-phosphate  (cytosol)
   Genes: SX4_RS15160 or WP_000084651.1

13. ATPcytidine 5-Phosphotransferase, EC 2.7.1.213, 2.7.1.48
   ATP + Cytidine => ADP + CMP + H+  (cytosol)
   Genes: SX4_RS13280 or WP_001293733.1 or (SX4_RS08060 or WP_000117764.1)
   Rhea 24677; KEGG R00513; MetaNetX MNXR97041

14. cytidine kinase (GTP), EC 2.7.1.213, 2.7.1.48
   Cytidine + GTP => CMP + GDP + H+  (cytosol)
   Genes: SX4_RS13280 or WP_001293733.1 or (SX4_RS08060 or WP_000117764.1)
   Rhea 28165; KEGG R00517; MetaNetX MNXR97042

15. Cytidylate Kinase (CMP), EC 2.7.4.14, 2.7.4.25
   ATP + CMP <=> ADP + CDP  (cytosol)
   Genes: WP_000100580.1 or SX4_RS17570
   Rhea 11603; KEGG R00512; MetaNetX MNXR97047

16. Nucleoside-Diphosphate Kinase (ATP:CDP), EC 2.7.4.6
   ATP + CDP <=> ADP + CTP  (cytosol)
   Genes: SX4_RS11955 or WP_001162851.1
   Rhea 25240; KEGG R00570; MetaNetX MNXR101936

17. dCTP deaminase, EC 3.5.4.13
   CTP + H2O + H+ => Ammonium + UTP  (cytosol)
   Genes: WP_000046699.1
   MetaNetX MNXR82167

18. CTP Synthase (NH3), EC 6.3.4.2
   ATP + Ammonium + UTP => ADP + CTP + 2 H+ + phosphate  (cytosol)
   Genes: SX4_RS15070 or (WP_000049172.1 or SX4_RS07430)
   Rhea 16600; KEGG R00571; MetaNetX MNXR96944

19. ribonucleoside-triphosphate reductase (CTP), EC 1.17.4.2
   CTP + Reduced thioredoxin => dCTP + H2O + Oxidized thioredoxin  (cytosol)
   Genes: SX4_RS02290
   KEGG R02022; MetaNetX MNXR104076

20. dCTP deaminase, EC 3.5.4.13
   dCTP + H2O + H+ => dUTP + Ammonium  (cytosol)
   Genes: WP_000046699.1
   Rhea 22683; KEGG R02325; MetaNetX MNXR97201

21. Nucleoside-Diphosphate Kinase (ATP:dUDP), EC 2.7.4.6
   ATP + dUDP <=> ADP + dUTP  (cytosol)
   Genes: SX4_RS11955 or WP_001162851.1
   Rhea 28585; KEGG R02331; MetaNetX MNXR101938

22. Nucleoside-Diphosphate Kinase (ATP:dCDP), EC 2.7.4.6
   ATP + dCDP <=> ADP + dCTP  (cytosol)
   Genes: SX4_RS11955 or WP_001162851.1
   Rhea 27681; KEGG R02326; MetaNetX MNXR101939

23. UTPcytidine 5-phosphotransferase, EC 2.7.1.48
   Cytidine + UTP => CMP + H+ + UDP  (cytosol)
   Genes: SX4_RS13280 or WP_001293733.1 or (WP_000117764.1 or SX4_RS08060)
   MetaNetX MNXR73672

24. Nucleoside-Diphosphate Kinase (ATP:UDP), EC 2.7.4.6
   ATP + UDP <=> ADP + UTP  (cytosol)
   Genes: SX4_RS11955 or WP_001162851.1
   Rhea 25101; KEGG R00156; MetaNetX MNXR101935

25. ribonucleoside-triphosphate reductase (UTP), EC 1.17.4.2
   Reduced thioredoxin + UTP => dUTP + H2O + Oxidized thioredoxin  (cytosol)
   Genes: SX4_RS02290
   KEGG R02023; MetaNetX MNXR104079

26. Ribonucleoside-Diphosphate Reductase (CDP), EC 1.17.4.1
   CDP + Reduced thioredoxin => dCDP + H2O + Oxidized thioredoxin  (cytosol)
   Genes: (SX4_RS14375 or SX4_RS09885) or (SX4_RS05125 and SX4_RS05135 and SX4_RS05130) or SX4_RS14380
   KEGG R02024; MetaNetX MNXR104064

27. Cytidylate Kinase (dCMP), EC 2.7.4.13, 2.7.4.14, 2.7.4.25
   ATP + dCMP <=> ADP + dCDP  (cytosol)
   Genes: WP_000100580.1 or SX4_RS17570
   Rhea 25097; KEGG R01665; MetaNetX MNXR97053

28. Deoxyguanylate Kinase (dGMP:ATP), EC 2.7.4.12, 2.7.4.13, 2.7.4.8
   ATP + dGMP <=> ADP + dGDP  (cytosol)
   Genes: (SX4_RS07715 or gmk) or (gmk or SX4_RS07715)
   Rhea 12700; KEGG R02090; MetaNetX MNXR97320

29. Nucleoside-Diphosphate Kinase (ATP:dGDP), EC 2.7.4.6
   ATP + dGDP <=> ADP + dGTP  (cytosol)
   Genes: SX4_RS11955 or WP_001162851.1
   Rhea 27693; KEGG R01857; MetaNetX MNXR96118

30. Deoxyuridine Kinase (ATP:Deoxyuridine), EC 2.7.1.145, 2.7.1.21
   ATP + Deoxyuridine => ADP + dUMP + H+  (cytosol)
   Genes: (SX4_RS14005 or DYA86_RS02280) or WP_005520842.1
   Rhea 28209; KEGG R02099; MetaNetX MNXR97817

31. Thymidylate Synthase, EC 2.1.1.45
   dUMP + 5,10-Methylenetetrahydrofolate => 7,8-Dihydrofolate + dTMP  (cytosol)
   Genes: SX4_RS05965 or WP_000816220.1
   KEGG R02101; MetaNetX MNXR104889

32. DTMP Kinase, EC 2.7.4.12, 2.7.4.13, 2.7.4.9
   ATP + dTMP => ADP + dTDP  (cytosol)
   Genes: (SX4_RS00165 or SX4_RS17140) or WP_000991927.1
   Rhea 13520; KEGG R02094; MetaNetX MNXR97804

33. Nucleoside-Diphosphate Kinase (ATP:dTDP), EC 2.7.4.6
   ATP + dTDP <=> ADP + dTTP  (cytosol)
   Genes: SX4_RS11955 or WP_001162851.1
   Rhea 27685; KEGG R02093; MetaNetX MNXR101937

34. ATP:dUMP Phosphotransferase, EC 3.2.1.18
   ATP + dUMP <=> ADP + dUDP  (cytosol)
   Genes: (SX4_RS07715 or gmk) or WP_000991927.1
   MetaNetX MNXR70065

35. Deoxyuridine Phosphorylase, EC 2.4.2.1, 2.4.2.2, 2.4.2.3, 2.4.2.4
   Deoxyuridine + phosphate <=> 2-Deoxy-D-ribose 1-phosphate + uracil  (cytosol)
   Genes: (SX4_RS10195 or SX4_RS15535) or (deoD or deoD)
   Rhea 22827; KEGG R02484; MetaNetX MNXR97818

36. guanosine-5-triphosphate,3-diphosphate diphosphatase, EC 3.6.1.40
   Guanosine 3-diphosphate 5-triphosphate + H2O => H+ + phosphate + Guanosine 3,5-bis(diphosphate)  (cytosol)
   Genes: SX4_RS04250 or WP_000076053.1
   MetaNetX MNXR69191

37. guanosine-3,5-bis(diphosphate) 3-diphosphatase, EC 3.1.7.2
   H2O + Guanosine 3,5-bis(diphosphate) => GDP + Diphosphate  (cytosol)
   Genes: SX4_RS15060 or SX4_RS07725
   MetaNetX MNXR69771

38. Inosine hydrolase, EC 3.2.2.8
   H2O + Inosine => Hypoxanthine + D-ribose  (cytosol)
   Genes: WP_001114639.1
   MetaNetX MNXR69281

39. Nucleoside-Diphosphate Kinase (ATP:GDP), EC 2.7.4.6
   ATP + GDP <=> ADP + GTP  (cytosol)
   Genes: SX4_RS11955 or WP_001162851.1
   Rhea 27689; KEGG R00330; MetaNetX MNXR96119

40. Nucleoside-Diphosphate Kinase (ATP:DIDP), EC 2.7.4.6
   ATP + dIDP <=> ADP + dITP(4-)  (cytosol)
   Genes: WP_001162851.1
   Rhea 30942; KEGG R03530; MetaNetX MNXR101934

41. ATP:nucleoside-phosphate phosphotransferase
   ATP + Nucleoside phosphate <=> ADP + Nucleoside diphosphate  (cytosol)
   Genes: SX4_RS07715 or gmk

42. 5-Nucleotidase (dAMP), EC 3.1.3.5, 3.1.3.89
   dAMP(2-) + H2O => 2-deoxyadenosine + phosphate  (cytosol)
   Genes: SX4_RS02095 or SX4_RS15250 or SX4_RS16400
   Rhea 29374; KEGG R02088; MetaNetX MNXR102036

43. Deoxyadenosine Deaminase, EC 3.5.4.4
   2-deoxyadenosine + H2O + H+ => Deoxyinosine + Ammonium  (cytosol)
   Genes: WP_000633262.1 or SX4_RS07940
   Rhea 28193; KEGG R02556; MetaNetX MNXR97076

44. 5-Nucleotidase (AMP), EC 3.1.3.5
   AMP + H2O => Adenosine + phosphate  (cytosol)
   Genes: SX4_RS16400 or SX4_RS15250 or SX4_RS02095
   Rhea 29378; KEGG R00183; MetaNetX MNXR102037

45. Adenosine Kinase, EC 2.7.1.20, 2.7.1.74
   Adenosine + ATP => ADP + AMP + H+  (cytosol)
   Genes: SX4_RS15190 or WP_000011562.1
   Rhea 20827; KEGG R00185; MetaNetX MNXR95456

46. Purine-Nucleoside Phosphorylase (Adenosine), EC 2.4.2.1
   Adenosine + phosphate <=> Adenine + alpha-D-Ribose 1-phosphate  (cytosol)
   Genes: (SX4_RS10195 or SX4_RS15535) or (deoD or deoD)
   Rhea 27645; KEGG R01561; MetaNetX MNXR103343

47. Purine-Nucleoside Phosphorylase (Xanthosine), EC 2.4.2.-, 2.4.2.1
   phosphate + xanthosine <=> alpha-D-Ribose 1-phosphate + Xanthine  (cytosol)
   Genes: (SX4_RS15535 or SX4_RS10195) or (deoD or deoD)
   Rhea 27641; KEGG R02297; MetaNetX MNXR103349

48. 5-Nucleotidase (dGMP), EC 3.1.3.5, 3.1.3.89
   dGMP + H2O => Deoxyguanosine + phosphate  (cytosol)
   Genes: SX4_RS16400 or SX4_RS15250 or SX4_RS02095
   Rhea 29382; KEGG R01968; MetaNetX MNXR102038

49. 3, 5-Cyclic-Nucleotide Phosphodiesterase, EC 3.1.4.17, 3.1.4.35
   3,5-cyclic GMP(1-) + H2O => GMP + H+  (cytosol)
   Genes: WP_000084651.1 or SX4_RS15160
   Rhea 16960; KEGG R01234; MetaNetX MNXR100078

50. Guanylate Kinase (GMP:ATP), EC 2.7.4.8
   ATP + GMP <=> ADP + GDP  (cytosol)
   Genes: (gmk or SX4_RS07715) or (SX4_RS07715 or gmk)
   Rhea 20783; KEGG R00332; MetaNetX MNXR100144

51. guanylate kinase (GMPdATP), EC 2.7.4.8
   dATP + GMP <=> dADP + GDP  (cytosol)
   Genes: gmk or SX4_RS07715
   MetaNetX MNXR69139

52. Nucleoside-Diphosphate Kinase (ATP:dADP), EC 2.7.4.6
   ATP + dADP <=> ADP + dATP  (cytosol)
   Genes: SX4_RS11955 or WP_001162851.1
   Rhea 27677; KEGG R01137; MetaNetX MNXR101940

53. ATP:AMP Phosphotransferase Ec:2.7.4.11
   ATP + dAMP(2-) <=> ADP + dADP  (cytosol)
   Genes: adk or SX4_RS13000
   MetaNetX MNXR68634

54. GMP Reductase, EC 1.7.1.7
   GMP + 2 H+ + NADPH => IMP + NADP+ + Ammonium  (cytosol)
   Genes: SX4_RS09305
   Rhea 17188; KEGG R01134; MetaNetX MNXR100382

55. Adenylosuccinate Synthase, EC 6.3.4.4
   L-aspartate + GTP + IMP => N6-(1,2-Dicarboxyethyl)-AMP + GDP + 2 H+ + phosphate  (cytosol)
   Genes: SX4_RS07250
   Rhea 15756; KEGG R01135; MetaNetX MNXR95495

56. IMP Dehydrogenase, EC 1.1.1.205
   H2O + IMP + NAD+ => H+ + NADH + Xanthosine 5-phosphate  (cytosol)
   Genes: SX4_RS12010 or guaB
   Rhea 11711; KEGG R01130; MetaNetX MNXR100830

57. 5-Nucleotidase (XMP), EC 3.1.3.5
   H2O + Xanthosine 5-phosphate => phosphate + xanthosine  (cytosol)
   Genes: SX4_RS15250 or SX4_RS02095 or SX4_RS16400
   Rhea 28533; KEGG R02719; MetaNetX MNXR102029

58. Guanosine Aminohydrolase, EC 3.5.4.15
   Guanosine + H2O + H+ <=> Ammonium + xanthosine  (cytosol)
   Genes: SX4_RS13880
   KEGG R02145; MetaNetX MNXR105466

59. 5-Nucleotidase (GMP), EC 3.1.3.5
   GMP + H2O => Guanosine + phosphate  (cytosol)
   Genes: SX4_RS02095 or SX4_RS15250 or SX4_RS16400
   Rhea 27717; KEGG R01227; MetaNetX MNXR100381

60. guanosine kinase, EC 2.7.1.73
   ATP + Guanosine => ADP + GMP + H+  (cytosol)
   Genes: SX4_RS08170 or SX4_RS13830
   MetaNetX MNXR2817

61. Ribonucleoside-Diphosphate Reductase (ADP), EC 1.17.4.1
   ADP + Reduced thioredoxin => dADP + H2O + Oxidized thioredoxin  (cytosol)
   Genes: (SX4_RS14375 or SX4_RS09885) or (SX4_RS05130 and SX4_RS05135 and SX4_RS05125) or SX4_RS14380
   KEGG R02017; MetaNetX MNXR104060

62. Ribonucleoside-Diphosphate Reductase (GDP), EC 1.17.4.1
   GDP + Reduced thioredoxin => dGDP + H2O + Oxidized thioredoxin  (cytosol)
   Genes: (SX4_RS14375 or SX4_RS09885) or (SX4_RS05125 and SX4_RS05135 and SX4_RS05130) or SX4_RS14380
   KEGG R02019; MetaNetX MNXR104062

63. Ribonucleoside-Diphosphate Reductase (UDP), EC 1.17.4.1
   Reduced thioredoxin + UDP => dUDP + H2O + Oxidized thioredoxin  (cytosol)
   Genes: (SX4_RS09885 or SX4_RS14375) or (SX4_RS05135 and SX4_RS05125 and SX4_RS05130) or SX4_RS14380
   KEGG R02018; MetaNetX MNXR104066

64. ribonucleoside-triphosphate reductase (ATP), EC 1.17.4.2
   ATP + Reduced thioredoxin => dATP + H2O + Oxidized thioredoxin  (cytosol)
   Genes: SX4_RS02290
   KEGG R02014; MetaNetX MNXR104070

65. ribonucleoside-triphosphate reductase (GTP), EC 1.17.4.2
   GTP + Reduced thioredoxin => dGTP + H2O + Oxidized thioredoxin  (cytosol)
   Genes: SX4_RS02290
   KEGG R02020; MetaNetX MNXR104073

66. Sulfate Adenylyltransferase, EC 2.7.7.4
   ATP + H+ + sulfate => 5-adenylyl sulfate(2-) + Diphosphate  (cytosol)
   Genes: (SX4_RS07055 or WP_000372746.1) or SX4_RS07050
   KEGG R00529; MetaNetX MNXR104240

67. Adenylyl-Sulfate Kinase, EC 2.7.1.25
   5-adenylyl sulfate(2-) + ATP => ADP + H+ + Phosphoadenosine phosphosulfate  (cytosol)
   Genes: SX4_RS07045
   Rhea 24155; KEGG R00509; MetaNetX MNXR95159

68. Thymidine Kinase (ATP:Thymidine), EC 2.7.1.145, 2.7.1.21
   ATP + Thymidine => ADP + dTMP + H+  (cytosol)
   Genes: (SX4_RS14005 or DYA86_RS02280) or WP_005520842.1
   KEGG R01567; MetaNetX MNXR104885

69. UMP Kinase, EC 2.7.4.14, 2.7.4.22, 2.7.4.4
   ATP + UMP <=> ADP + UDP  (cytosol)
   Genes: (SX4_RS13000 or adk) or (gmk or SX4_RS07715)
   KEGG R00158; MetaNetX MNXR105118

70. ITPcytidine 5-phosphotransferase, EC 2.7.4.14
   Cytidine + ITP(3-) => CMP + H+ + IDP(3-)  (cytosol)
   Genes: (WP_000100580.1 or SX4_RS17570) or (WP_000117764.1 or SX4_RS08060)
   MetaNetX MNXR73711

71. Nucleoside-Diphosphate Kinase (ATP:IDP), EC 2.7.4.6
   ATP + IDP(3-) <=> ADP + ITP(3-)  (cytosol)
   Genes: SX4_RS11955 or WP_001162851.1
   Rhea 30350; KEGG R00722; MetaNetX MNXR101941

Genes: WP_000751253.1, SX4_RS07065, SX4_RS15250, adk, SX4_RS13000, WP_001149673.1, SX4_RS01685, SX4_RS15120, SX4_RS15190, WP_000011562.1, WP_001163365.1, SX4_RS15150, WP_000034734.1, SX4_RS08305, SX4_RS07045, SX4_RS07250, SX4_RS03020, SX4_RS07810, SX4_RS15160, WP_000084651.1, SX4_RS15070, WP_000049172.1, SX4_RS07430, SX4_RS13280, WP_001293733.1, SX4_RS08060, WP_000117764.1, WP_000100580.1, SX4_RS17570, WP_000633262.1, SX4_RS07940, WP_000046699.1, SX4_RS07715, gmk, SX4_RS00165, SX4_RS17140, WP_000991927.1, SX4_RS14005, DYA86_RS02280, WP_005520842.1, SX4_RS10195, SX4_RS15535, deoD, SX4_RS09305, SX4_RS08170, SX4_RS13830, SX4_RS04250, WP_000076053.1, SX4_RS12010, guaB, WP_001114639.1, SX4_RS11955, WP_001162851.1, SX4_RS02095, SX4_RS16400, SX4_RS15060, SX4_RS07725, SX4_RS14375, SX4_RS09885, SX4_RS05130, SX4_RS05135, SX4_RS05125, SX4_RS14380, SX4_RS02290, SX4_RS07055, WP_000372746.1, SX4_RS07050, SX4_RS05965, WP_000816220.1, SX4_RS13880

Subsystem: Nucleotide interconversion